One subsystem of 1319.3 (emmamglass/PATHGENN), a genome-scale metabolic model of Streptococcus sp. 'group B': 3 reactions and 3 genes.
The model file names no subsystems; reactions are grouped by the subsystem or pathway that their identifiers have in BiGG, VMH, KEGG or MetaCyc, so a group may be only a fragment of its pathway.
Identifiers like sag:SAG0994 are KEGG genes, often of other species, which seem to stand in for this genome's matching genes.

1. 1D-myo-Inositol 1-phosphate phosphohydrolase, EC 3.1.3.25
   Inositol 1-phosphate + H2O → L-Inositol + Phosphate  (cytosol)
   Genes: sag:SAG0994

2. 1D-myo-Inositol 4-phosphate phosphohydrolase, EC 3.1.3.25
   Inositol 4-phosphate + H2O → Phosphate + L-Inositol  (cytosol)
   Genes: sag:SAG0994

3. scyllo-inositol:NADP+ oxidoreductase, EC 1.1.1.-, 1.1.1.371
   scyllo-Inositol + NADP ⇌ 2-Inosose + NADPH + H+  (cytosol)
   Genes: sag:SAG1542 or lhg:JMUB5056_0894

Subsystem: Inositol phosphate metabolism